One subsystem of BT (cumbof/muODE), a genome-scale metabolic model of an organism or community that the file does not name: 3 reactions and 2 genes.

reaction | equation | compartment | EC | gene rule | PMID
2-dehydro-3-deoxy-D-galactonate-6-phosphate D-glyceraldehyde-3-phosphate-lyase (pyruvate-forming) | 2-Dehydro-3-deoxy-D-galactonate 6-phosphate ⇌ Pyruvate + Glyceraldehyde3-phosphate | cytosol | 4.1.2.55, 4.1.2.14 | - | -
2-dehydro-3-deoxy-D-gluconate-6-phosphate D-glyceraldehyde-3-phosphate-lyase | 2-Keto-3-deoxy-6-phosphogluconate ⇌ Pyruvate + Glyceraldehyde3-phosphate | cytosol | 4.1.2.55, 4.1.2.14 | - | -
D-4-Hydroxy-2-oxoglutarate glyoxylate-lyase | (2R)-2-hydroxy-4-oxopentanedioate ⇌ Pyruvate + Glyoxalate | cytosol | 4.1.1.112 | CP092641_1_4428 or CP092641_1_4435 | -

Genes: CP092641_1_4428, CP092641_1_4435

Subsystem: D-glucosaminate degradation